Skeletal Muscle ['T3(81385)'] (ACabbia/tissueModels-distance): Fatty acid oxidation (part 3 of 3)
Organism: an organism or community that the file does not name
438 reactions and 64 genes.
The model file names no subsystems; reactions are grouped by the subsystem or pathway that their identifiers have in BiGG, VMH, KEGG or MetaCyc, so a group may be only a fragment of its pathway.

- (R)-carnitine + sebacoylcoa ⇌ sebacoyl carnitine + coenzyme A(4-) in the peroxisome. production of sebacoyl carnitine, encoded by HGNC:2366.
- dodecanedioylcoa + (R)-carnitine ⇌ dodecanedioyl carnitine + coenzyme A(4-) in the peroxisome. production of dodecanedioyl carnitine, encoded by HGNC:2366.
- coenzyme A(4-) + H2O + NAD(1-) + dioxygen + 5-tetradecenoylcoa → acetyl-CoA(4-) + cis-dodec-3-enoyl-CoA(4-) + hydrogen peroxide + H+ + NADH(2-) in the peroxisome. fatty acid beta xoidation(C14:1-->C12:1)x, encoded by HGNC:119 and HGNC:3247 and HGNC:5213 and HGNC:82.
- cis-dodec-3-enoyl-CoA(4-) → trans-dodec-2-enoyl-CoA(4-) in the peroxisome. isomerization(C12:1)x, encoded by HGNC:14601 or HGNC:3247.
- coenzyme A(4-) + H2O + NAD(1-) + dioxygen + (3E,5Z)-tetradecadienoyl-CoA(4-) → acetyl-CoA(4-) + hydrogen peroxide + H+ + NADH(2-) + (3Z,6Z)-dodecadienoyl-CoA(4-) in the peroxisome. fatty acid beta oxidation(C14:2-->C12:2)x, encoded by HGNC:119 and HGNC:3247 and HGNC:5213 and HGNC:82.
- 4 H+ + (3Z,6Z)-dodecadienoyl-CoA(4-) → 2,6-dodecadienoylcoa in the peroxisome. isomerization(C12:2)x, encoded by HGNC:14601 or HGNC:3247.
- 2,6-dodecadienoylcoa + coenzyme A(4-) + H2O + NAD(1-) → acetyl-CoA(4-) + cis-dec-4-enoyl-CoA + H+ + NADH(2-) in the peroxisome. fatty acid beta oxidation(C12:2-->C10:1)x, encoded by HGNC:3247 and HGNC:5213 and HGNC:82.
- cis-dec-4-enoyl-CoA + FAD → (2-trans,4-cis)-deca-2,4-dienoyl-CoA + FADH2(2-) in the peroxisome. RE1519, no gene assigned.
- FAD + linoleoyl-CoA ⇌ trans,cis,cis-2,9,12-octadecatrienoyl-CoA + FADH2(2-) in the peroxisome. RE1516, no gene assigned.
- trans,cis,cis-2,9,12-octadecatrienoyl-CoA + H2O ⇌ (3S)-3-hydroxylinoleoyl-CoA in the peroxisome. RE1523, encoded by HGNC:3247.
- cis-dec-4-enoyl-CoA + dioxygen → (2-trans,4-cis)-deca-2,4-dienoyl-CoA + hydrogen peroxide in the peroxisome. fatty acid beta oxidation(C10:1-->C10:2)x, encoded by HGNC:119.
- 5,8,11-tetradecatrienoylcoa + coenzyme A(4-) + H2O + NAD(1-) + dioxygen → 3,6,9-dodecatrienoylcoa + acetyl-CoA(4-) + hydrogen peroxide + H+ + NADH(2-) in the peroxisome. fatty acid beta oxidation(C14:3-->C12:3)x, encoded by HGNC:119 and HGNC:3247 and HGNC:5213 and HGNC:82.
- 3,6,9-dodecatrienoylcoa → 2,6,9-dodecatrienoylcoa in the peroxisome. isomerization(C12:3)x, encoded by HGNC:14601 or HGNC:3247.
- tetradecanedioylcoa + coenzyme A(4-) + H2O + NAD(1-) + dioxygen → acetyl-CoA(4-) + dodecanedioylcoa + hydrogen peroxide + H+ + NADH(2-) in the peroxisome. fatty acid beta oxidation(C14DC-->C12DC)x, encoded by HGNC:119 and HGNC:3247 and HGNC:5213 and HGNC:82.
- coenzyme A(4-) + H2O + 7-hexadecenoylcoa + NAD(1-) + dioxygen → acetyl-CoA(4-) + hydrogen peroxide + H+ + NADH(2-) + 5-tetradecenoylcoa in the peroxisome. fatty acid beta xoidation(C16:1-->C14:1)x, encoded by HGNC:119 and HGNC:3247 and HGNC:5213 and HGNC:82.
- 2,7,10-hexadecatrienoylcoa + coenzyme A(4-) + H2O + NAD(1-) → acetyl-CoA(4-) + H+ + NADH(2-) + (3E,5Z)-tetradecadienoyl-CoA(4-) in the peroxisome. fatty acid beta oxidation(C16:3-->C14:2)x, encoded by HGNC:3247 and HGNC:5213 and HGNC:82.
- 2,7,10,13-hexadecatetraenoylcoa + coenzyme A(4-) + H2O + NAD(1-) → 5,8,11-tetradecatrienoylcoa + acetyl-CoA(4-) + H+ + NADH(2-) in the peroxisome. fatty acid beta oxidation(C16:4-->C14:3)x, encoded by HGNC:3247 and HGNC:5213 and HGNC:82.
- coenzyme A(4-) + H2O + hexadecanedioylcoa + NAD(1-) + dioxygen → acetyl-CoA(4-) + tetradecanedioylcoa + hydrogen peroxide + H+ + NADH(2-) in the peroxisome. fatty acid beta oxidation(C16DC-->C14DC)x, encoded by HGNC:119 and HGNC:3247 and HGNC:5213 and HGNC:82.
- coenzyme A(4-) + H2O + NAD(1-) + dioxygen + oleoyl-CoA(4-) → acetyl-CoA(4-) + hydrogen peroxide + H+ + 7-hexadecenoylcoa + NADH(2-) in the peroxisome. fatty acid beta xoidation(C18:1-->C16:1)x, encoded by HGNC:119 and HGNC:3247 and HGNC:5213 and HGNC:82.
- 2,6,9,12-octadecatetraenoylcoa + coenzyme A(4-) + H2O + NAD(1-) → 4,7,10-hexadecatrienoylcoa + acetyl-CoA(4-) + H+ + NADH(2-) in the peroxisome. fatty acid beta oxidation(C18:4-->C16:3)x, encoded by HGNC:3247 and HGNC:5213 and HGNC:82.
- 4,7,10-hexadecatrienoylcoa + dioxygen → hydrogen peroxide + 2,4,7,10-hexadecatetraenoylcoa in the peroxisome. fatty acid beta oxidation(C16:3-->C16:4)x, encoded by HGNC:119.
- H+ + 2,4,7,10-hexadecatetraenoylcoa + NADPH(4-) → 3,7,10-hexadecatrienoylcoa + NADP(3-) in the peroxisome. fatty acid beta oxidation(C16:4-->C16:3)x, encoded by HGNC:2754.
- 3,7,10-hexadecatrienoylcoa → 2,7,10-hexadecatrienoylcoa in the peroxisome. isomerization(C16:3)x, encoded by HGNC:14601 or HGNC:3247.
- coenzyme A(4-) + H2O + NAD(1-) + dioxygen + (6Z,9Z,12Z,15Z)-octadecatetraenoyl-CoA(4-) → 4,7,10,13-hexadecatetraenoylcoa + acetyl-CoA(4-) + hydrogen peroxide + H+ + NADH(2-) in the peroxisome. fatty acid beta oxidation(C18:4-->C16:4)x, encoded by HGNC:119 and HGNC:3247 and HGNC:5213 and HGNC:82.
- 4,7,10,13-hexadecatetraenoylcoa + dioxygen → hydrogen peroxide + 2,4,7,10,13-hexadecapentaenoylcoa in the peroxisome. fatty acid beta oxidation(C16:4-->C16:5)x, encoded by HGNC:119.
- H+ + 2,4,7,10,13-hexadecapentaenoylcoa + NADPH(4-) → 3,7,10,13-hexadecatetraenoylcoa + NADP(3-) in the peroxisome. fatty acid beta oxidation(C16:5-->C16:4)x, encoded by HGNC:2754.
- 3,7,10,13-hexadecatetraenoylcoa → 2,7,10,13-hexadecatetraenoylcoa in the peroxisome. isomerization(C16:4)x, encoded by HGNC:14601 or HGNC:3247.
- coenzyme A(4-) + 11-eicosenoylcoa + H2O + NAD(1-) + dioxygen → acetyl-CoA(4-) + hydrogen peroxide + H+ + NADH(2-) + oleoyl-CoA(4-) in the peroxisome. fatty acid beta xoidation(C20:1-->C18:1)x, encoded by HGNC:119 and HGNC:3247 and HGNC:5213 and HGNC:82.
- coenzyme A(4-) + 2,5,8,11,14-eicosapentaenoylcoa + H2O + NAD(1-) → 3,6,9,12-octadecatetraenoylcoa + acetyl-CoA(4-) + H+ + NADH(2-) in the peroxisome. fatty acid beta oxidation(C20:5-->C18:4)x, encoded by HGNC:3247 and HGNC:5213 and HGNC:82.
- 3,6,9,12-octadecatetraenoylcoa → 2,6,9,12-octadecatetraenoylcoa in the peroxisome. isomerization(C18:4)x, encoded by HGNC:14601 or HGNC:3247.
- coenzyme A(4-) + 13-docosenoylcoa + H2O + NAD(1-) + dioxygen → acetyl-CoA(4-) + 11-eicosenoylcoa + hydrogen peroxide + H+ + NADH(2-) in the peroxisome. fatty acid beta oxidation(C22:1-->C20:1)x, encoded by HGNC:119 and HGNC:3247 and HGNC:5213 and HGNC:82.
- 2,7,10,13,16-docosapentenoylcoa + coenzyme A(4-) + H2O + NAD(1-) → acetyl-CoA(4-) + 5,8,11,14-eicosatetraenoylcoa + H+ + NADH(2-) in the peroxisome. fatty acid beta oxidation(C22:5-->C20:4)x, encoded by HGNC:3247 and HGNC:5213 and HGNC:82.
- 5,8,11,14-eicosatetraenoylcoa + dioxygen → 2,5,8,11,14-eicosapentaenoylcoa + hydrogen peroxide in the peroxisome. fatty acid beta oxidation(C20:4-->C20:5)x, encoded by HGNC:119.
- coenzyme A(4-) + H2O + NAD(1-) + (15Z)-tetracosenoyl-CoA(4-) + dioxygen → acetyl-CoA(4-) + 13-docosenoylcoa + hydrogen peroxide + H+ + NADH(2-) in the peroxisome. fatty acid beta oxidation(C24:1-->C22:1)x, encoded by (HGNC:10606 and HGNC:119 and HGNC:5213) or (HGNC:119 and HGNC:5213 and HGNC:82).
- coenzyme A(4-) + H2O + NAD(1-) + dioxygen + tetracosanoyl-CoA(4-) → acetyl-CoA(4-) + behenoyl-CoA(4-) + hydrogen peroxide + H+ + NADH(2-) in the peroxisome. Fatty acid beta oxidation(C24-->C22)x, encoded by HGNC:119 and HGNC:3247 and HGNC:5213 and HGNC:82.
- coenzyme A(4-) + behenoyl-CoA(4-) + H2O + NAD(1-) + dioxygen → acetyl-CoA(4-) + icosanoyl-CoA + hydrogen peroxide + H+ + NADH(2-) in the peroxisome. Beta oxidation of long chain fatty acid, encoded by (HGNC:10606 and HGNC:119 and (HGNC:3247 or HGNC:5213)) or (HGNC:119 and (HGNC:3247 or HGNC:5213) and HGNC:82).
- (R)-carnitine + suberylcoa ⇌ suberyl carnitine + coenzyme A(4-) in the peroxisome. production of suberyl carnitine, encoded by HGNC:2366.
- cis-dec-4-enoyl-CoA + coenzyme A(4-) + H2O + NAD(1-) + NADPH(4-) + dioxygen → acetyl-CoA(4-) + hydrogen peroxide + NADH(2-) + NADP(3-) + octanoyl-CoA(4-) in the peroxisome. Beta oxidation of long chain fatty acid, encoded by (HGNC:10606 and HGNC:119 and HGNC:2754 and (HGNC:3247 or HGNC:5213)) or (HGNC:119 and HGNC:2754 and (HGNC:3247 or HGNC:5213) and HGNC:82).
- coenzyme A(4-) + lauroyl-CoA(4-) + H2O + NAD(1-) + dioxygen → acetyl-CoA(4-) + decanoyl-CoA(4-) + hydrogen peroxide + H+ + NADH(2-) in the peroxisome. Beta oxidation of long chain fatty acid, encoded by (HGNC:10606 and HGNC:119 and (HGNC:3247 or HGNC:5213)) or (HGNC:119 and (HGNC:3247 or HGNC:5213) and HGNC:82).
- C12:2 fatty acyl-coa, derived from C18:3 + coenzyme A(4-) + H2O + NAD(1-) → acetyl-CoA(4-) + cis-dec-4-enoyl-CoA + H+ + NADH(2-) in the peroxisome. Beta oxidation of long chain fatty acid, encoded by (HGNC:10606 and (HGNC:3247 or HGNC:5213)) or ((HGNC:3247 or HGNC:5213) and HGNC:82).
- coenzyme A(4-) + H2O + NAD(1-) + dioxygen + myristoyl-CoA(4-) → acetyl-CoA(4-) + lauroyl-CoA(4-) + hydrogen peroxide + H+ + NADH(2-) in the peroxisome. Beta oxidation of long chain fatty acid, encoded by (HGNC:10606 and HGNC:119 and (HGNC:3247 or HGNC:5213)) or (HGNC:119 and (HGNC:3247 or HGNC:5213) and HGNC:82).
- C14:2 fatty acyl-coa, derived from C18:3 + coenzyme A(4-) + H2O + NAD(1-) + dioxygen → acetyl-CoA(4-) + C12:2 fatty acyl-coa, derived from C18:3 + hydrogen peroxide + H+ + NADH(2-) in the peroxisome. Beta oxidation of long chain fatty acid, encoded by (HGNC:10606 and HGNC:119 and (HGNC:3247 or HGNC:5213)) or (HGNC:119 and (HGNC:3247 or HGNC:5213) and HGNC:82).
- coenzyme A(4-) + H2O + NAD(1-) + dioxygen + palmitoyl-CoA(4-) → acetyl-CoA(4-) + hydrogen peroxide + H+ + NADH(2-) + myristoyl-CoA(4-) in the peroxisome. Beta oxidation of long chain fatty acid, encoded by (HGNC:10606 and HGNC:119 and (HGNC:3247 or HGNC:5213)) or (HGNC:119 and (HGNC:3247 or HGNC:5213) and HGNC:82).
- dioxygen + myristoyl-CoA(4-) → hydrogen peroxide + trans-tetradec-2-enoyl-CoA(4-) in the peroxisome. EC:1.3.3.6, encoded by HGNC:119 or HGNC:121.
- H2O + trans-tetradec-2-enoyl-CoA(4-) → (S)-3-hydroxytetradecanoyl-CoA(4-) in the peroxisome. (S)-3-Hydroxytetradecanoyl-CoA hydro-lyase Fatty acid elongation in mitochondria / Fatty acid metabolism EC:4.2.1.17, encoded by HGNC:3151 and HGNC:3247 and HGNC:4801.
- C16:3 fatty acyl-coa, derived from C18:3 + coenzyme A(4-) + H2O + NAD(1-) + NADPH(4-) + dioxygen → acetyl-CoA(4-) + C14:2 fatty acyl-coa, derived from C18:3 + hydrogen peroxide + NADH(2-) + NADP(3-) in the peroxisome. Beta oxidation of long chain fatty acid, encoded by (HGNC:10606 and HGNC:119 and HGNC:2754 and (HGNC:3247 or HGNC:5213)) or (HGNC:119 and HGNC:2754 and (HGNC:3247 or HGNC:5213) and HGNC:82).
- coenzyme A(4-) + H2O + gamma-linolenoyl-CoA(4-) + NAD(1-) + dioxygen → acetyl-CoA(4-) + C16:3 fatty acyl-coa, derived from C18:3 + hydrogen peroxide + H+ + NADH(2-) in the peroxisome. Beta oxidation of long chain fatty acid, encoded by (HGNC:10606 and HGNC:119 and (HGNC:3247 or HGNC:5213)) or (HGNC:119 and (HGNC:3247 or HGNC:5213) and HGNC:82).
- C18:4 fatty acyl-coa + coenzyme A(4-) + H2O + NAD(1-) → acetyl-CoA(4-) + C16:3 fatty acyl-coa, derived from C18:3 + H+ + NADH(2-) in the peroxisome. Beta oxidation of long chain fatty acid, encoded by (HGNC:10606 and (HGNC:3247 or HGNC:5213)) or ((HGNC:3247 or HGNC:5213) and HGNC:82).
- coenzyme A(4-) + H2O + NAD(1-) + dioxygen + (6Z,9Z,12Z,15Z)-octadecatetraenoyl-CoA(4-) → acetyl-CoA(4-) + C16:4 fatty acyl-coa, derived from C18:4 + hydrogen peroxide + H+ + NADH(2-) in the peroxisome. Beta oxidation of fatty acid, encoded by (HGNC:10606 and HGNC:119 and (HGNC:3247 or HGNC:5213)) or (HGNC:119 and (HGNC:3247 or HGNC:5213) and HGNC:82).
- C18:5 fatty acyl-coa, derived from C20:5 + coenzyme A(4-) + H2O + NAD(1-) → acetyl-CoA(4-) + C16:4 fatty acyl-coa, derived from C18:4 + H+ + NADH(2-) in the peroxisome. Beta oxidation of fatty acid, encoded by (HGNC:10606 and (HGNC:3247 or HGNC:5213)) or ((HGNC:3247 or HGNC:5213) and HGNC:82).
- (11Z)-eicosenoyl-CoA(4-) + coenzyme A(4-) + H2O + NAD(1-) + dioxygen → acetyl-CoA(4-) + hydrogen peroxide + H+ + NADH(2-) + oleoyl-CoA(4-) in the peroxisome. Beta oxidation of long chain fatty acid, encoded by (HGNC:10606 and HGNC:119 and (HGNC:3247 or HGNC:5213)) or (HGNC:119 and (HGNC:3247 or HGNC:5213) and HGNC:82).
- arachidonoyl-CoA(4-) + coenzyme A(4-) + H2O + NAD(1-) + dioxygen → acetyl-CoA(4-) + C18:4 fatty acyl-coa + hydrogen peroxide + H+ + NADH(2-) in the peroxisome. Beta oxidation of long chain fatty acid, encoded by (HGNC:10606 and HGNC:119 and (HGNC:3247 or HGNC:5213)) or (HGNC:119 and (HGNC:3247 or HGNC:5213) and HGNC:82).
- erucoyl-CoA(4-) + coenzyme A(4-) + H2O + NAD(1-) + dioxygen → acetyl-CoA(4-) + (11Z)-eicosenoyl-CoA(4-) + hydrogen peroxide + H+ + NADH(2-) in the peroxisome. Beta oxidation of long chain fatty acid, encoded by (HGNC:10606 and HGNC:119 and (HGNC:3247 or HGNC:5213)) or (HGNC:119 and (HGNC:3247 or HGNC:5213) and HGNC:82).
- coenzyme A(4-) + docosa-4,7,10,13,16-pentaenoyl coenzyme A + H2O + NAD(1-) + NADPH(4-) + dioxygen → acetyl-CoA(4-) + arachidonoyl-CoA(4-) + hydrogen peroxide + NADH(2-) + NADP(3-) in the peroxisome. Beta oxidation of long chain fatty acid, encoded by (HGNC:10606 and HGNC:119 and HGNC:2754 and (HGNC:3247 or HGNC:5213)) or (HGNC:119 and HGNC:2754 and (HGNC:3247 or HGNC:5213) and HGNC:82).
- arachidonoyl-CoA(4-) + dioxygen → 2-trans-cis,cis,cis,cis-4,8,11,14-eicosapentaenoyl-CoA + hydrogen peroxide in the peroxisome. RE2985, encoded by HGNC:119 or HGNC:120 or HGNC:121.
- coenzyme A(4-) + H2O + NAD(1-) + (15Z)-tetracosenoyl-CoA(4-) + dioxygen → acetyl-CoA(4-) + erucoyl-CoA(4-) + hydrogen peroxide + H+ + NADH(2-) in the peroxisome. Beta oxidation of long chain fatty acid, encoded by (HGNC:10606 and HGNC:119 and (HGNC:3247 or HGNC:5213)) or (HGNC:119 and (HGNC:3247 or HGNC:5213) and HGNC:82).
- H2O + succinyl-CoA(5-) → coenzyme A(4-) + H+ + succinate(2-) in the peroxisome. thioesterification of succinyl coa for release into cytosol (EC 3.1.2.3), encoded by HGNC:15919 or HGNC:19748.
- 2,4,7,10,13,16-docosahexenoylcoa + H+ + NADPH(4-) → 3,7,10,13,16-docosapentenoylcoa + NADP(3-) in the peroxisome. fatty acid beta oxidation(C22:6-->C22:5)x, encoded by HGNC:2754.
- 3,7,10,13,16-docosapentenoylcoa → 2,7,10,13,16-docosapentenoylcoa in the peroxisome. isomerization(C22:5)x, encoded by HGNC:14601 or HGNC:3247.
- gamma-linolenoyl-CoA(4-) + dioxygen → 2E,6Z,9Z,12Z-octadecatetraenoyl-CoA + hydrogen peroxide in the peroxisome. RE2997, encoded by HGNC:119 or HGNC:120 or HGNC:121.
- 2E,6Z,9Z,12Z-octadecatetraenoyl-CoA + H2O ⇌ 3(S)-hydroxy-6Z,9Z,12Z-octadecatrienoyl-CoA in the peroxisome. RE2990, encoded by HGNC:3247.
- 3alpha,7alpha,12alpha-trihydroxy-5beta-cholestan-26-oyl-CoA ⇌ (25R)-3alpha,7alpha,12alpha-trihydroxy-5beta-cholestan-26-oyl-CoA(4-) + 4 H+ in the peroxisome. RE2624, encoded by HGNC:451.
- trans-2-cis,cis,cis-8,11,14-eicosatetraenoyl-CoA + H2O ⇌ 3(S)-hydroxy-dihomo-gama-linolenoyl-CoA in the peroxisome. RE2986, encoded by HGNC:3247.
- trans-2-cis-8-tetradecadienoyl-CoA + H2O ⇌ (3S)-3-hydroxy-cis-8-tetradecenoyl-CoA in the mitochondrion. RE3004, encoded by HGNC:3151 or HGNC:3247 or HGNC:4801 or HGNC:4803.
- 4(R),8-dimethyl-trans-2-nonenoyl-CoA + H2O ⇌ 3(S)-hydroxy-4(R),8-dimethyl-nonanoyl-CoA in the mitochondrion. RE3192, encoded by HGNC:3151 or HGNC:3247 or HGNC:4801 or HGNC:4803.
- 3alpha,7alpha,12alpha-trihydroxy-5beta-cholestan-26-oyl-CoA + dioxygen → 3alpha,7alpha,12alpha-trihydroxy-5beta-cholest-24-en-26-oyl-CoA + hydrogen peroxide + 4 H+ in the peroxisome. RE3247, encoded by HGNC:119 or HGNC:120 or HGNC:121.
- (R)-carnitine + propionyl-CoA(4-) → coenzyme A(4-) + O-propanoylcarnitine in the cytoplasm. production of propionylcarnitine, encoded by HGNC:18540 or HGNC:2328 or HGNC:2329.
- H2O + NAD(1-) + 2-hydroxyphytanoyl-CoA(4-) → formyl-CoA(4-) + 2 H+ + NADH(2-) + pristanic acid in the peroxisome. fatty acid alpha oxidation(2-Hydroxyphytanoyl-CoA)(nad)x, encoded by HGNC:17856 and HGNC:403.
- FAD + H2O + palmitoyl-CoA(4-) → (S)-3-hydroxypalmitoyl-CoA(4-) + FADH2(2-) in the mitochondrion. fatty acid beta oxidation(C16-->C16OH)m, encoded by HGNC:4801 and HGNC:92.
- (S)-3-hydroxypalmitoyl-CoA(4-) + NAD(1-) → 3-oxopalmitoyl-CoA(4-) + H+ + NADH(2-) in the mitochondrion. (S)-3-Hydroxyhexadecanoyl-CoA:NAD+ oxidoreductase Fatty acid elongation in mitochondria / Fatty acid metabolism EC:1.1.1.211 EC:1.1.1.35, encoded by HGNC:3247 and HGNC:4799 and HGNC:4801.
- (S)-3-hydroxypalmitoyl-CoA(4-) [mitochondrion] ⇌ (S)-3-hydroxypalmitoyl-CoA(4-) [cytoplasm]. transport of 3-hydroxyhexadecanoylcoa from mitochondria into the cytosol, encoded by HGNC:2690.
- FAD + H2O + linoleoyl-CoA → 3-hydroxyoctadecadienoylcoa + FADH2(2-) in the mitochondrion. fatty acid beta oxidation(C18:2-->C18:2OH)m, encoded by HGNC:4801 and HGNC:92.
- 3-hydroxyoctadecadienoylcoa [mitochondrion] ⇌ 3-hydroxyoctadecadienoylcoa [cytoplasm]. transport of 3-hydroxyoctadecadienoyl coa from mitochondria into cytosol, encoded by HGNC:2690.
- docosa-4,7,10,13,16-pentaenoyl coenzyme A + FAD → 2,4,7,10,13,16-docosahexenoylcoa + FADH2(2-) in the mitochondrion. fatty acid beta oxidation(C22:5-->C22:6)m, encoded by HGNC:92.
- 2,4,7,10,13,16-docosahexenoylcoa + H+ + NADPH(4-) → 3,7,10,13,16-docosapentenoylcoa + NADP(3-) in the mitochondrion. fatty acid beta oxidation(C22:6-->C22:5)m, encoded by HGNC:2753.
- 3,7,10,13,16-docosapentenoylcoa → 2,7,10,13,16-docosapentenoylcoa in the mitochondrion. isomerization(C22:5)m, encoded by HGNC:2703.
- docosa-4,7,10,13,16-pentaenoyl coenzyme A + dioxygen → 2,4,7,10,13,16-docosahexenoylcoa + hydrogen peroxide in the peroxisome. fatty acid beta oxidation(C22:5-->C22:6)x, encoded by HGNC:119.
- docosahexaenoyl-CoA(4-) + FAD → 2,4,7,10,13,16,19-docosaheptenoylcoa + FADH2(2-) in the mitochondrion. fatty acid beta oxidation(C22:6-->C22:7)m, encoded by HGNC:92.
- 2,4,7,10,13,16,19-docosaheptenoylcoa + H+ + NADPH(4-) → 3,7,10,13,16,19-docosahexenoylcoa + NADP(3-) in the mitochondrion. fatty acid beta oxidation(C22:7-->C22:6)m, encoded by HGNC:2753.
- 3,7,10,13,16,19-docosahexenoylcoa → 2,7,10,13,16,19-docosahexenoylcoa in the mitochondrion. isomerization(C22:6)m, encoded by HGNC:2703.
- 3-methylbut-2-enoyl-CoA(4-) + H2O + 4 H+ → 3-hydroxyisovaleryl-CoA in the mitochondrion. fatty acid beta oxidation(C5-->C5OH)m, no gene assigned.
- 3-hydroxyisovaleryl-CoA [mitochondrion] ⇌ 3-hydroxyisovaleryl-CoA [cytoplasm]. transport of 3-hydroxyisovalerylcoa from mitochondria into the cytosol, encoded by HGNC:2690.
- H2O + 2 NAD(1-) + 16-hydroxypalmitate → H+ + hexadecanedioic acid + 2 NADH(2-) in the cytoplasm. fatty acid omega oxidation(w-OHC16-->C16DC)c, encoded by HGNC:253 and HGNC:403.
- 2-methylcrotonoyl-CoA(4-) [mitochondrion] ⇌ 2-methylcrotonoyl-CoA(4-) [cytoplasm]. transport of 2-methylcrotonoyl-CoA into cytosol, encoded by HGNC:2690.
- (R)-3-hydroxybutanoyl-CoA(4-) [mitochondrion] ⇌ (R)-3-hydroxybutanoyl-CoA(4-) [cytoplasm]. transport of (R)-3-hydroxybutanoyl-CoA into cytosol, encoded by HGNC:2690.
- decanoate [extracellular space] ⇌ decanoate [cytoplasm]. transport of Decanoate (n-C10:0) into the cell by diffusion, encoded by HGNC:10996.
- decanoate [cytoplasm] ⇌ decanoate [endoplasmic reticulum]. transport of Decanoate (n-C10:0) into the E.R. by diffusion, no gene assigned.
- decanoate + H+ + NADPH(4-) + dioxygen → H2O + NADP(3-) + w-hydroxydecanoicacid in the endoplasmic reticulum. fatty acid omega oxidation(MC10-->w-OHMC10)er, encoded by HGNC:2645 and HGNC:2646.
- w-hydroxydecanoicacid [endoplasmic reticulum] ⇌ w-hydroxydecanoicacid [cytoplasm]. transport of w-hydroxydecanoic acid by diffusion, no gene assigned.
- H2O + 2 NAD(1-) + w-hydroxydecanoicacid → 3 H+ + 2 NADH(2-) + sebacic acid in the cytoplasm. fatty acid omega oxidation(w-OHMC10-->DC10)c, encoded by HGNC:253 and HGNC:403.
- behenate [extracellular space] ⇌ behenate [cytoplasm]. uptake of docosanoic acid by cells by diffusion, no gene assigned.
- glutaryl-CoA(5-) [mitochondrion] ⇌ glutaryl-CoA(5-) [cytoplasm]. transport of glutaryl-CoA(5-) from mitochondria into cytosol, encoded by HGNC:2690.
- (S)-3-hydroxydecanoyl-CoA(4-) [mitochondrion] ⇌ (S)-3-hydroxydecanoyl-CoA(4-) [cytoplasm]. transport of (S)-3-Hydroxydecanoyl-CoA from mitochondria into the cytosol, encoded by HGNC:2690.
- isovaleryl-CoA(4-) [mitochondrion] → isovaleryl-CoA(4-) [cytoplasm]. transport of Isovaleryl-CoA from mitochondria into cytosol, encoded by HGNC:2690.
- O-tetradecanoyl-L-carnitine [cytoplasm] → O-tetradecanoyl-L-carnitine [extracellular space]. transport of myristoyl carnitine into extra cellular space, no gene assigned.
- ATP(4-) + coenzyme A(4-) + palmitate → AMP(2-) + palmitoyl-CoA(4-) + diphosphate(3-) in the endoplasmic reticulum. Palmitate:CoA ligase (AMP-forming) Fatty acid metabolism EC:6.2.1.3, encoded by HGNC:10996 or HGNC:16496 or HGNC:16526 or HGNC:24174 or HGNC:3569 or HGNC:3570 or HGNC:3571.
- ATP(4-) + coenzyme A(4-) + palmitoleate ⇌ palmitoleoyl-CoA(4-) + AMP(2-) + diphosphate(3-) in the endoplasmic reticulum. EC:6.2.1.3, encoded by HGNC:10996 or HGNC:16496 or HGNC:16526 or HGNC:24174 or HGNC:3569 or HGNC:3570 or HGNC:3571.
- palmitoleoyl-CoA(4-) + (R)-carnitine ⇌ coenzyme A(4-) + O-palmitoleoylcarnitine in the endoplasmic reticulum. Palmitoyl-CoA:L-carnitine O-palmitoyltransferase Fatty acid metabolism EC:2.3.1.21, no gene assigned.
- coenzyme A(4-) + O-palmitoyl-L-carnitine → (R)-carnitine + palmitoyl-CoA(4-) in the endoplasmic reticulum. Palmitoyl-CoA:L-carnitine O-palmitoyltransferase Fatty acid metabolism EC:2.3.1.21, no gene assigned.
- (R)-carnitine + linoleoyl-CoA ⇌ coenzyme A(4-) + O-linoelaidylcarnitine in the endoplasmic reticulum. Palmitoyl-CoA:L-carnitine O-palmitoyltransferase Fatty acid metabolism EC:2.3.1.21, no gene assigned.
- arachidonoyl-CoA(4-) + (R)-carnitine ⇌ C20:4 carnitine + coenzyme A(4-) in the endoplasmic reticulum. Palmitoyl-CoA:L-carnitine O-palmitoyltransferase Fatty acid metabolism EC:2.3.1.21, no gene assigned.
- ATP(4-) + coenzyme A(4-) + palmitoleate → AMP(2-) + (E)-hexadec-2-enoyl-CoA(4-) + diphosphate(3-) in the endoplasmic reticulum. EC:6.2.1.3, encoded by HGNC:10996 or HGNC:16496 or HGNC:16526 or HGNC:24174 or HGNC:3569 or HGNC:3570 or HGNC:3571.
- ATP(4-) + coenzyme A(4-) + alpha-linolenate ⇌ AMP(2-) + alpha-linolenoyl-CoA + diphosphate(3-) in the endoplasmic reticulum. RE3114, encoded by HGNC:10996 or HGNC:16496 or HGNC:16526 or HGNC:3569 or HGNC:3570 or HGNC:3571.
- ATP(4-) + coenzyme A(4-) + all-cis-5,8,11,14,17-icosapentaenoate ⇌ AMP(2-) + diphosphate(3-) + (5Z,8Z,11Z,14Z,17Z)-icosapentaenoyl-CoA(4-) in the endoplasmic reticulum. RE3132, encoded by HGNC:10996 or HGNC:16496 or HGNC:16526 or HGNC:3569 or HGNC:3570 or HGNC:3571.
- ATP(4-) + coenzyme A(4-) + (6Z,9Z,12Z,15Z,18Z,21Z)-tetracosahexaenoate ⇌ AMP(2-) + diphosphate(3-) + (6Z,9Z,12Z,15Z,18Z,21Z)-tetracosahexaenoyl-CoA(4-) in the endoplasmic reticulum. RE3146, encoded by HGNC:10996 or HGNC:16496 or HGNC:16526 or HGNC:3569 or HGNC:3570 or HGNC:3571.
- ATP(4-) + coenzyme A(4-) + (6Z,9Z,12Z,15Z,18Z)-tetracosapentaenoate ⇌ AMP(2-) + diphosphate(3-) + (6Z,9Z,12Z,15Z,18Z)-tetracosapentaenoyl-CoA(4-) in the endoplasmic reticulum. RE3160, encoded by HGNC:10996 or HGNC:16496 or HGNC:16526 or HGNC:3569 or HGNC:3570 or HGNC:3571.
- ATP(4-) + coenzyme A(4-) + stearate → AMP(2-) + diphosphate(3-) + stearoyl-CoA(4-) in the endoplasmic reticulum. EC:6.2.1.3, encoded by HGNC:10996 or HGNC:16496 or HGNC:16526 or HGNC:24174 or HGNC:3569 or HGNC:3570 or HGNC:3571.
- ATP(4-) + coenzyme A(4-) + oleate → AMP(2-) + oleoyl-CoA(4-) + diphosphate(3-) in the endoplasmic reticulum. EC:6.2.1.3, encoded by HGNC:10996 or HGNC:16496 or HGNC:16526 or HGNC:24174 or HGNC:3569 or HGNC:3570 or HGNC:3571.
- ATP(4-) + coenzyme A(4-) + linoleate → AMP(2-) + linoleoyl-CoA + diphosphate(3-) in the endoplasmic reticulum. EC:6.2.1.3, encoded by HGNC:10996 or HGNC:16496 or HGNC:16526 or HGNC:24174 or HGNC:3569 or HGNC:3570 or HGNC:3571.
- ATP(4-) + coenzyme A(4-) + alpha-linolenate → AMP(2-) + gamma-linolenoyl-CoA(4-) + diphosphate(3-) in the endoplasmic reticulum. EC:6.2.1.3, encoded by HGNC:10996 or HGNC:16496 or HGNC:16526 or HGNC:24174 or HGNC:3569 or HGNC:3570 or HGNC:3571.
- ATP(4-) + coenzyme A(4-) + gamma-linolenate → AMP(2-) + gamma-linolenoyl-CoA(4-) + diphosphate(3-) in the endoplasmic reticulum. EC:6.2.1.3, encoded by HGNC:10996 or HGNC:16496 or HGNC:16526 or HGNC:24174 or HGNC:3569 or HGNC:3570 or HGNC:3571.
- arachidonate + ATP(4-) + coenzyme A(4-) → AMP(2-) + arachidonoyl-CoA(4-) + diphosphate(3-) in the endoplasmic reticulum. EC:6.2.1.3 (EC 6.2.1.15), encoded by HGNC:10996 or HGNC:16496 or HGNC:16526 or HGNC:24174 or HGNC:3569 or HGNC:3570 or HGNC:3571.
- ATP(4-) + coenzyme A(4-) + hexadecanedioic acid → AMP(2-) + 2 H+ + hexadecanedioylcoa + diphosphate(3-) in the endoplasmic reticulum. fatty acid activation(C16DC)er, encoded by HGNC:16526.
- hexadecanedioylcoa [endoplasmic reticulum] ⇌ hexadecanedioylcoa [cytoplasm]. transport of hexadecanedioyl coa, encoded by HGNC:2690.
- hexadecanedioylcoa [endoplasmic reticulum] → hexadecanedioylcoa [peroxisome]. transport of hexadecanedioyl coa, encoded by HGNC:2690.
- undecanoyl-CoA(4-) + coenzyme A(4-) + FAD + H2O + NAD(1-) → acetyl-CoA(4-) + nonanoyl-CoA(4-) + FADH2(2-) + H+ + NADH(2-) in the mitochondrion. Beta oxidation of long chain fatty acid (odd chain), encoded by (HGNC:4801 and HGNC:4803 and HGNC:88) or (HGNC:4801 and HGNC:4803 and HGNC:89) or (HGNC:4801 and HGNC:4803 and HGNC:92).
- nonanoyl-CoA(4-) + coenzyme A(4-) + FAD + H2O + NAD(1-) → acetyl-CoA(4-) + heptanoyl-CoA(4-) + FADH2(2-) + H+ + NADH(2-) in the mitochondrion. Beta oxidation of long chain fatty acid (odd chain), encoded by (HGNC:4801 and HGNC:4803 and HGNC:88) or (HGNC:4801 and HGNC:4803 and HGNC:89) or (HGNC:4801 and HGNC:4803 and HGNC:92).
- heptanoyl-CoA(4-) + coenzyme A(4-) + FAD + H2O + NAD(1-) → acetyl-CoA(4-) + pentanoyl-CoA(4-) + FADH2(2-) + H+ + NADH(2-) in the mitochondrion. Beta oxidation of long chain fatty acid (odd chain), encoded by (HGNC:4801 and HGNC:4803 and HGNC:88) or (HGNC:4801 and HGNC:4803 and HGNC:89) or (HGNC:4801 and HGNC:4803 and HGNC:90) or (HGNC:4801 and HGNC:4803 and HGNC:91).
- pentanoyl-CoA(4-) + coenzyme A(4-) + FAD + H2O + NAD(1-) → acetyl-CoA(4-) + FADH2(2-) + H+ + NADH(2-) + propionyl-CoA(4-) in the mitochondrion. Beta oxidation of long chain fatty acid (odd chain), encoded by (HGNC:4801 and HGNC:4803 and HGNC:88) or (HGNC:4801 and HGNC:4803 and HGNC:89) or (HGNC:4801 and HGNC:4803 and HGNC:90) or (HGNC:4801 and HGNC:4803 and HGNC:91).
- C12:1 fatty acyl-coa, derived from C18:1 + coenzyme A(4-) + H2O + NAD(1-) → acetyl-CoA(4-) + decanoyl-CoA(4-) + H+ + NADH(2-) in the mitochondrion. Beta oxidation fatty acid, encoded by (HGNC:14601 and HGNC:4801 and HGNC:4803) or (HGNC:2703 and HGNC:4801 and HGNC:4803).
- C12:2 fatty acyl-coa, derived from C18:2 + coenzyme A(4-) + H2O + NAD(1-) → acetyl-CoA(4-) + C10:1 fatty acyl-coa, derived from C18:2 + H+ + NADH(2-) in the mitochondrion. Beta oxidation of fatty acid, encoded by (HGNC:14601 and HGNC:4801 and HGNC:4803) or (HGNC:2703 and HGNC:4801 and HGNC:4803).
- tridecanoyl-CoA(4-) + coenzyme A(4-) + FAD + H2O + NAD(1-) → acetyl-CoA(4-) + undecanoyl-CoA(4-) + FADH2(2-) + H+ + NADH(2-) in the mitochondrion. Beta oxidation of long chain fatty acid (odd chain), encoded by (HGNC:21497 and HGNC:4801 and HGNC:4803) or (HGNC:4801 and HGNC:4803 and HGNC:88) or (HGNC:4801 and HGNC:4803 and HGNC:89) or (HGNC:4801 and HGNC:4803 and HGNC:92).
- C14:1 fatty acyl-coa, derived from C18:1 + coenzyme A(4-) + FAD + H2O + NAD(1-) → acetyl-CoA(4-) + C12:1 fatty acyl-coa, derived from C18:1 + FADH2(2-) + H+ + NADH(2-) in the mitochondrion. Beta oxidation fatty acid, encoded by (HGNC:21497 and HGNC:4801 and HGNC:4803) or (HGNC:4801 and HGNC:4803 and HGNC:88) or (HGNC:4801 and HGNC:4803 and HGNC:89) or (HGNC:4801 and HGNC:4803 and HGNC:92).
- C14:2 fatty acyl-coa, derived from C18:2 + coenzyme A(4-) + FAD + H2O + NAD(1-) → acetyl-CoA(4-) + C12:2 fatty acyl-coa, derived from C18:2 + FADH2(2-) + H+ + NADH(2-) in the mitochondrion. Beta oxidation of fatty acid, encoded by (HGNC:21497 and HGNC:4801 and HGNC:4803) or (HGNC:4801 and HGNC:4803 and HGNC:88) or (HGNC:4801 and HGNC:4803 and HGNC:89) or (HGNC:4801 and HGNC:4803 and HGNC:92).
- coenzyme A(4-) + FAD + H2O + NAD(1-) + pentadecanoyl Coenzyme A → acetyl-CoA(4-) + tridecanoyl-CoA(4-) + FADH2(2-) + H+ + NADH(2-) in the mitochondrion. Beta oxidation of long chain fatty acid (odd chain), encoded by (HGNC:21497 and HGNC:4801 and HGNC:4803) or (HGNC:4801 and HGNC:4803 and HGNC:88) or (HGNC:4801 and HGNC:4803 and HGNC:89) or (HGNC:4801 and HGNC:4803 and HGNC:92).
- coenzyme A(4-) + FAD + H2O + NAD(1-) + palmitoyl-CoA(4-) → acetyl-CoA(4-) + FADH2(2-) + H+ + NADH(2-) + myristoyl-CoA(4-) in the mitochondrion. Beta oxidation of long chain fatty acid, encoded by (HGNC:21497 and HGNC:4801 and HGNC:4803) or (HGNC:4801 and HGNC:4803 and HGNC:88) or (HGNC:4801 and HGNC:4803 and HGNC:89) or (HGNC:4801 and HGNC:4803 and HGNC:92).
- C16:1 fatty acyl-coa, derived from C18:1 + coenzyme A(4-) + FAD + H2O + NAD(1-) → acetyl-CoA(4-) + C14:1 fatty acyl-coa, derived from C18:1 + FADH2(2-) + H+ + NADH(2-) in the mitochondrion. Beta oxidation fatty acid, encoded by (HGNC:21497 and HGNC:4801 and HGNC:4803) or (HGNC:4801 and HGNC:4803 and HGNC:88) or (HGNC:4801 and HGNC:4803 and HGNC:89) or (HGNC:4801 and HGNC:4803 and HGNC:92).
- C16:2 fatty acyl-coa, derived from C18:2 + coenzyme A(4-) + FAD + H2O + NAD(1-) → acetyl-CoA(4-) + C14:2 fatty acyl-coa, derived from C18:2 + FADH2(2-) + H+ + NADH(2-) in the mitochondrion. Beta oxidation of fatty acid, encoded by (HGNC:21497 and HGNC:4801 and HGNC:4803) or (HGNC:4801 and HGNC:4803 and HGNC:88) or (HGNC:4801 and HGNC:4803 and HGNC:89) or (HGNC:4801 and HGNC:4803 and HGNC:92).
- C16:2 fatty acyl-coa, derived from C18:2 + coenzyme A(4-) + FAD + H2O + NAD(1-) → acetyl-CoA(4-) + C14:2 fatty acyl-coa, derived from C18:3 + FADH2(2-) + H+ + NADH(2-) in the mitochondrion. Beta oxidation of fatty acid, encoded by (HGNC:21497 and HGNC:4801 and HGNC:4803) or (HGNC:4801 and HGNC:4803 and HGNC:88) or (HGNC:4801 and HGNC:4803 and HGNC:89) or (HGNC:4801 and HGNC:4803 and HGNC:92).
- C16:3 fatty acyl-coa, derived from C18:3 + coenzyme A(4-) + FAD + H2O + NAD(1-) → acetyl-CoA(4-) + C14:3 fatty acyl-coa, derived from C18:3 + FADH2(2-) + H+ + NADH(2-) in the mitochondrion. Beta oxidation of fatty acid, encoded by (HGNC:21497 and HGNC:4801 and HGNC:4803) or (HGNC:4801 and HGNC:4803 and HGNC:88) or (HGNC:4801 and HGNC:4803 and HGNC:89) or (HGNC:4801 and HGNC:4803 and HGNC:92).
- coenzyme A(4-) + FAD + H2O + heptadecanoyl coa + NAD(1-) → acetyl-CoA(4-) + FADH2(2-) + H+ + NADH(2-) + pentadecanoyl Coenzyme A in the mitochondrion. Beta oxidation of long chain fatty acid (odd chain), encoded by (HGNC:21497 and HGNC:4801 and HGNC:4803) or (HGNC:4801 and HGNC:4803 and HGNC:88) or (HGNC:4801 and HGNC:4803 and HGNC:89) or (HGNC:4801 and HGNC:4803 and HGNC:92).
- coenzyme A(4-) + FAD + H2O + NAD(1-) + trans-2-octadecenoyl-CoA → acetyl-CoA(4-) + C16:1 fatty acyl-coa, derived from C18:1 + FADH2(2-) + H+ + NADH(2-) in the mitochondrion. Beta oxidation fatty acid, encoded by (HGNC:21497 and HGNC:4801 and HGNC:4803) or (HGNC:4801 and HGNC:4803 and HGNC:88) or (HGNC:4801 and HGNC:4803 and HGNC:89) or (HGNC:4801 and HGNC:4803 and HGNC:92).
- coenzyme A(4-) + FAD + H2O + linoelaidyl coenzyme A + NAD(1-) → acetyl-CoA(4-) + C16:2 fatty acyl-coa, derived from C18:2 + FADH2(2-) + H+ + NADH(2-) in the mitochondrion. Beta oxidation of fatty acid, encoded by (HGNC:21497 and HGNC:4801 and HGNC:4803) or (HGNC:4801 and HGNC:4803 and HGNC:88) or (HGNC:4801 and HGNC:4803 and HGNC:89) or (HGNC:4801 and HGNC:4803 and HGNC:92).
- coenzyme A(4-) + FAD + H2O + linoleoyl-CoA + NAD(1-) → acetyl-CoA(4-) + C16:2 fatty acyl-coa, derived from C18:2 + FADH2(2-) + H+ + NADH(2-) in the mitochondrion. Beta oxidation of fatty acid, encoded by (HGNC:21497 and HGNC:4801 and HGNC:4803) or (HGNC:4801 and HGNC:4803 and HGNC:88) or (HGNC:4801 and HGNC:4803 and HGNC:89) or (HGNC:4801 and HGNC:4803 and HGNC:92).
- coenzyme A(4-) + FAD + H2O + alpha-linolenoyl-CoA + NAD(1-) → acetyl-CoA(4-) + C16:3 fatty acyl-coa, derived from C18:3 + FADH2(2-) + H+ + NADH(2-) in the mitochondrion. Beta oxidation of fatty acid, encoded by (HGNC:21497 and HGNC:4801 and HGNC:4803) or (HGNC:4801 and HGNC:4803 and HGNC:88) or (HGNC:4801 and HGNC:4803 and HGNC:89) or (HGNC:4801 and HGNC:4803 and HGNC:92).
- coenzyme A(4-) + docosa-4,7,10,13,16-pentaenoyl coenzyme A + FAD + H2O + NAD(1-) + NADPH(4-) → acetyl-CoA(4-) + arachidonoyl-CoA(4-) + FADH2(2-) + NADH(2-) + NADP(3-) in the mitochondrion. Beta oxidation of long chain fatty acid, encoded by (HGNC:14601 and HGNC:21497 and HGNC:2753 and HGNC:4801 and HGNC:4803) or (HGNC:14601 and HGNC:2753 and HGNC:30211 and HGNC:4801 and HGNC:4803) or (HGNC:14601 and HGNC:2753 and HGNC:4801 and HGNC:4803 and HGNC:88) or (HGNC:14601 and HGNC:2753 and HGNC:4801 and HGNC:4803 and HGNC:92) or (HGNC:21497 and HGNC:2703 and HGNC:2753 and HGNC:4801 and HGNC:4803) or (HGNC:2703 and HGNC:2753 and HGNC:30211 and HGNC:4801 and HGNC:4803) or (HGNC:2703 and HGNC:2753 and HGNC:4801 and HGNC:4803 and HGNC:88) or (HGNC:2703 and HGNC:2753 and HGNC:4801 and HGNC:4803 and HGNC:92).